AGORA2 Campylobacter jejuni subsp jejuni PT14: Geraniol degradation
Organism: Campylobacter jejuni subsp jejuni PT14
3 reactions and 4 genes.

1. geranoyl-CoA:carbon-dioxide ligase (ADP-forming)
   ATP + cis-Geranyl-CoA + Bicarbonate <-> ADP + H+ + Isohexenyl-glutaconyl-CoA + phosphate  (cytosol)
   Genes: A911_RS08230

2. geranial:NAD+ oxidoreductase
   H2O + NAD+ + trans-Citral <-> Geranic acid + 2 H+ + NADH  (cytosol)
   Genes: A911_RS05050 or WP_002890030.1

3. 3-hydroxy-5-methylhex-4-enoyl-CoA:NAD+ oxidoreductase
   3-Hydroxy-5-methylhex-4-enoyl-CoA + NAD+ <-> 5-Methyl-3-oxo-4-hexenoyl-CoA + H+ + NADH  (cytosol)
   Genes: WP_002891138.1

Genes: A911_RS08230, A911_RS05050, WP_002890030.1, WP_002891138.1